# Cardiolipin Biosynthesis CL(i-13:0/14:0/a-17:0/i-19:0) (SMP0231482)

Organism: Homo sapiens
Category: Metabolite Pathway / Metabolic

## Summary
Cardiolipin (CL) is an important component of the inner mitochondrial membrane where it constitutes about 20% of the total lipid composition. It is essential for the optimal function of numerous enzymes that are involved in mitochondrial energy metabolism (Wikipedia). Cardiolipin biosynthesis occurs mainly in the mitochondria, but there also exists an alternative synthesis route for CDP-diacylglycerol that takes place in the endoplasmic reticulum. This second route may supplement this pathway. All membrane-localized enzymes are coloured dark green in the image. First, dihydroxyacetone phosphate (or glycerone phosphate) from glycolysis is used by the cytosolic enzyme glycerol-3-phosphate dehydrogenase [NAD(+)] to synthesize sn-glycerol 3-phosphate. Second, the mitochondrial outer membrane enzyme glycerol-3-phosphate acyltransferase esterifies an acyl-group to the sn-1 position of sn-glycerol 3-phosphate to form 1-acyl-sn-glycerol 3-phosphate (lysophosphatidic acid or LPA). Third, the enzyme 1-acyl-sn-glycerol-3-phosphate acyltransferase converts LPA into phosphatidic acid (PA or 1,2-diacyl-sn-glycerol 3-phosphate) by esterifying an acyl-group to the sn-2 position of the glycerol backbone. PA is then transferred to the inner mitochondrial membrane to continue cardiolipin synthesis. Fourth, magnesium-dependent phosphatidate cytidylyltransferase catalyzes the conversion of PA into CDP-diacylglycerol. Fifth, CDP-diacylglycerol--glycerol-3-phosphate 3-phosphatidyltransferase synthesizes phosphatidylglycerophosphate (PGP). Sixth, phosphatidylglycerophosphatase and protein-tyrosine phosphatase dephosphorylates PGP to form phosphatidylglycerol (PG). Last, cardiolipin synthase catalyzes the synthesis of cardiolipin by transferring a phosphatidyl group from a second CDP-diacylglycerol to PG. It requires a divalent metal cation cofactor.

## Reactions among these elements
1. Dihydroxyacetone phosphate + NADH => Glycerol 3-phosphate + NAD; enzyme: Glycerol-3-phosphate dehydrogenase [NAD(+)], cytoplasmic (GPD1)
2. Isotridecanoyl-CoA + Glycerol 3-phosphate => Coenzyme A + LysoPA(i-13:0/0:0); enzyme: Glycerol-3-phosphate acyltransferase (GPAM)

## Proteins
Glycerol-3-phosphate dehydrogenase [NAD(+)], cytoplasmic (GPD1, P21695); 1-Acyl-sn-glycerol-3-phosphate acyltransferase epsilon (AGPAT5, Q9NUQ2); Phosphatidate cytidylyltransferase 2 (CDS2, O95674); CDP-diacylglycerol--glycerol-3-phosphate 3-phosphatidyltransferase, mitochondrial (PGS1, Q32NB8); Phosphatidylglycerophosphatase and protein-tyrosine phosphatase 1 (PTPMT1, Q8WUK0); Cardiolipin synthase (CRLS1, Q9UJA2); Glycerol-3-phosphate acyltransferase

## Genes in the diagram
GPAM

## Metabolites
CDP-DG(a-17:0/i-19:0); Coenzyme A; Cytidine monophosphate; Cytidine triphosphate; Dihydroxyacetone phosphate; Glycerol 3-phosphate; Hydrogen Ion; Isotridecanoyl-CoA; LysoPA(i-13:0/0:0); NAD; NADH; PG(16:0/16:0); Phosphate; Pyrophosphate; Tetradecanoyl-CoA ; Water

## References
PMID 16678169, PMID 21173190, PMID 22409430, PMID 16460752, PMID 24549054, PMID 7772607, PMID 14702039, PMID 17974005